1950450.0 (lanl/friendlyNets): Alanine, aspartate and glutamate metabolism
Organism: Bacteroidales bacterium UBA2716
15 reactions and 34 genes.
The model file names no subsystems; reactions are grouped by the subsystem or pathway that their identifiers have in BiGG, VMH, KEGG or MetaCyc, so a group may be only a fragment of its pathway.

reaction | equation | compartment | EC | gene rule | PMID
Carbon-dioxide:ammonia ligase (ADP-forming,carbamate-phosphorylating) | H2O + 2 ATP + CO2 + NH3 → Carbamoylphosphate + 2 ADP + Phosphate + 3 H+ | cytosol | 6.3.4.16, 6.3.4.16- | MDA3824074.1 | -
L-Aspartic acid:oxygen oxidoreductase (deaminating) | O2 + H2O + L-Aspartate → NH3 + H2O2 + Oxaloacetate | cytosol | 1.4.3.16, 1.4.3.2 | MDA3821630.1 | -
L-Aspartate:2-oxoglutarate aminotransferase | 2-Oxoglutarate + L-Aspartate ⇌ L-Glutamate + Oxaloacetate | cytosol | 2.6.1.1 | MDA3822696.1 or MDA3823045.1 | -
L-Alanine:2-oxoglutarate aminotransferase | 2-Oxoglutarate + L-Alanine ⇌ Pyruvate + L-Glutamate | cytosol | 2.6.1.2 | MDA3823383.1 or MDA3823790.1 | -
L-glutamine:D-fructose-6-phosphate isomerase (deaminating) | L-Glutamine + D-fructose-6-phosphate ⇌ L-Glutamate + D-Glucosamine phosphate | cytosol | 2.6.1.16 | MDA3821083.1 | -
L-Glutamate:ammonia ligase (ADP-forming) | ATP + NH3 + L-Glutamate → ADP + Phosphate + L-Glutamine + H+ | cytosol | 6.3.1.2 | MDA3823740.1 or MDA3821444.1 or MDA3823960.1 | -
L-aspartate:L-glutamine amido-ligase (AMP-forming) | L-Glutamine + H2O + ATP + L-Aspartate → L-Asparagine + PPi + AMP + L-Glutamate + 2 H+ | cytosol | 6.3.5.4 | MDA3823142.1 or MDA3824170.1 | -
L-Glutamate:NADP+ oxidoreductase (deaminating) | H2O + NADP + L-Glutamate ⇌ NADPH + NH3 + 2-Oxoglutarate + H+ | cytosol | 1.4.1.3, 1.4.1.4 | MDA3821097.1 or MDA3823919.1 or MDA3824169.1 or MDA3821030.1 or MDA3822205.1 or MDA3822997.1 or MDA3823411.1 or MDA3822996.1 or MDA3824168.1 | -
L-Glutamate:NADP+ oxidoreductase (transaminating) | NADP + 2 L-Glutamate ⇌ NADPH + 2-Oxoglutarate + L-Glutamine + H+ | cytosol | 1.4.1.13 | (MDA3822996.1 or MDA3824168.1) and (MDA3824169.1 or MDA3821030.1 or MDA3822205.1 or MDA3822997.1 or MDA3823411.1) | -
L-Glutamine amidohydrolase | H2O + L-Glutamine → NH3 + L-Glutamate | cytosol | 3.5.1.2, 3.5.1.38, 6.3.5.4 | MDA3821817.1 or MDA3821499.1 or MDA3823708.1 or MDA3822025.1 or MDA3822547.1 or MDA3824177.1 | -
L-Asparagine amidohydrolase | H2O + L-Asparagine → NH3 + L-Aspartate | cytosol | 3.5.1.1, 3.5.1.38 | MDA3821099.1 | -
L-Aspartate:ammonia ligase (AMP-forming) | ATP + NH3 + L-Aspartate → PPi + AMP + 2 H+ + L-Asparagine | cytosol | 6.3.1.1, 6.3.5.4 | MDA3822341.1 or MDA3824229.1 or MDA3823131.1 | -
aspartate racemase | L-Aspartate ⇌ D-Aspartate | cytosol | 5.1.1.13 | MDA3821612.1 | -
L-Citrulline:L-aspartate ligase (AMP-forming) | ATP + L-Aspartate + Citrulline → PPi + AMP + 2 H+ + L-Argininosuccinate | cytosol | 6.3.4.5 | MDA3822489.1 | -
2-(Nomega-L-arginino)succinate arginine-lyase (fumarate-forming) | L-Argininosuccinate ⇌ L-Arginine + Fumarate | cytosol | 4.3.2.1 | MDA3822492.1 | -

Genes: MDA3821630.1, MDA3823142.1, MDA3824170.1, MDA3823383.1, MDA3823790.1, MDA3822492.1, MDA3822341.1, MDA3824229.1, MDA3823131.1, MDA3821083.1, MDA3821612.1, MDA3823740.1, MDA3821444.1, MDA3823960.1, MDA3824074.1, MDA3821817.1, MDA3821499.1, MDA3823708.1, MDA3822025.1, MDA3822547.1, MDA3824177.1, MDA3821097.1, MDA3823919.1, MDA3824169.1, MDA3821030.1, MDA3822205.1, MDA3822997.1, MDA3823411.1, MDA3822996.1, MDA3824168.1, MDA3822696.1, MDA3823045.1, MDA3822489.1, MDA3821099.1